AGORA2 Escherichia coli 9 0111: ROS detoxification
Organism: Escherichia coli 9 0111
3 reactions and 9 genes.

1. Superoxide Dismutase (SPODM), EC 1.15.1.1
   2 proton + 2 superoxide → Hydrogen peroxide + O2  (cytosol)
   Genes: EC90111_RS18280 or (WP_000007283.1 or EC90111_RS15550) or EC90111_RS15500 or WP_001371134.1 or WP_001296937.1

2. hydrogen peroxide reductase (thioredoxin) (THIORDXi), EC 1.11.1.7
   Hydrogen peroxide + Reduced thioredoxin → 2 Water + Oxidized thioredoxin  (cytosol)
   Genes: EC90111_RS13295

3. Hydrogen-Peroxide:Hydrogen-Peroxide Oxidoreductase Ec:1.11.1.6 (r0010)
   2 Hydrogen peroxide → 2 Water + O2  (cytosol)
   Genes: (EC90111_RS11170 or EC90111_RS04140) or (EC90111_RS04140 or EC90111_RS11170)

Genes: EC90111_RS18280, WP_000007283.1, EC90111_RS15550, EC90111_RS15500, WP_001371134.1, WP_001296937.1, EC90111_RS13295, EC90111_RS11170, EC90111_RS04140